Phenylalanine metabolism in Streptococcus sp SK140
Subsystem of AGORA2 Streptococcus sp SK140, a genome-scale metabolic model of Streptococcus sp SK140, version 2.01. It holds 10 reactions and 10 genes.

1. 3-deoxy-D-arabino-heptulosonate 7-phosphate synthetase (DDPA), EC 4.1.2.15
   D-Erythrose 4-phosphate + H2O + Phosphoenolpyruvate => 2-Dehydro-3-deoxy-D-arabino-heptonate 7-phosphate + phosphate  (cytosol)
   Genes: (HMPREF1116_RS10535 or HMPREF1116_RS10530) and unknown genes

2. 3-dehydroquinate synthase (DHQS), EC 4.2.3.4
   2-Dehydro-3-deoxy-D-arabino-heptonate 7-phosphate => 3-Dehydroquinate + phosphate  (cytosol)
   Genes: HMPREF1116_RS07955

3. 3-dehydroquinate dehydratase, irreversible (DHQTi), EC 4.2.1.10
   3-Dehydroquinate => 3-Dehydroshikimate + H2O  (cytosol)
   Genes: HMPREF1116_RS07945

4. shikimate dehydrogenase (SHK3Dr), EC 1.1.1.25
   3-Dehydroshikimate + H+ + NADPH <=> NADP+ + Shikimate  (cytosol)
   Genes: HMPREF1116_RS07950

5. shikimate kinase (SHKK), EC 2.7.1.71
   ATP + Shikimate => ADP + H+ + Shikimate 5-phosphate  (cytosol)
   Genes: HMPREF1116_RS07980

6. 3-phosphoshikimate 1-carboxyvinyltransferase (PSCVT), EC 2.5.1.19
   Phosphoenolpyruvate + Shikimate 5-phosphate <=> 5-O-(1-Carboxyvinyl)-3-phosphoshikimate + phosphate  (cytosol)
   Genes: HMPREF1116_RS07975

7. chorismate synthase (CHORS), EC 4.2.3.5
   5-O-(1-Carboxyvinyl)-3-phosphoshikimate => chorismate + phosphate  (cytosol)
   Genes: HMPREF1116_RS07960

8. L-arogenate:2-oxoglutarate aminotransferase (LARGNAT), EC 2.6.1.57
   L-Arogenate + Oxaloacetate <=> L-aspartate + Prephenate  (cytosol)
   Genes: HMPREF1116_RS04485

9. prephenate dehydratase (PPNDH), EC 4.2.1.51
   H+ + Prephenate => CO2 + H2O + keto-phenylpyruvate  (cytosol)
   Genes: HMPREF1116_RS07985

10. Phenylalanine Transaminase (PHETA1), EC 2.6.1.1, 2.6.1.42, 2.6.1.5, 2.6.1.57, 2.6.1.58, 2.6.1.9
   2-Oxoglutarate + L-phenylalanine <=> L-glutamate + keto-phenylpyruvate  (cytosol)
   Genes: HMPREF1116_RS04485